One subsystem of AGORA2 Clostridioides difficile QCD 76w55, a genome-scale metabolic model of Clostridioides difficile QCD 76w55, version 2.01: 7 reactions and 4 genes.

1. Ferrochelatase, Cytosol
   Fe2+ + Protoporphyrin → 2 proton + Protoheme  (cytosol)

2. glutamate-1-semialdehyde aminotransferase, EC 5.4.3.8
   L-Glutamate 1-semialdehyde ⇌ 5-Amino-4-oxopentanoate  (cytosol)

3. Porphobilinogen Synthase, EC 4.2.1.24
   2 5-Amino-4-oxopentanoate → 2 Water + proton + Porphobilinogen  (cytosol)
   Genes: UAA_RS0219020

4. Hydroxymethylbilane Synthase, EC 2.5.1.61, 4.3.1.8
   Water + 4 Porphobilinogen → Hydroxymethylbilane + 4 Ammonium  (cytosol)
   Genes: UAA_RS0219030

5. Uroporphyrinogen-Iii Synthase, EC 4.2.1.75
   Hydroxymethylbilane → Water + Uroporphyrinogen III  (cytosol)
   Genes: UAA_RS0219025

6. Uroporphyrinogen Decarboxylase (Uroporphyrinogen Iii), EC 4.1.1.37
   4 proton + Uroporphyrinogen III → 4 Carbon dioxide + Coproporphyrinogen III  (cytosol)

7. Coproporphyrinogen Oxidase (O2 Required), EC 1.3.3.3
   Coproporphyrinogen III + 2 proton + O2 → 2 Carbon dioxide + 2 Water + Protoporphyrinogen IX  (cytosol)
   Genes: UAA_RS0214340

Subsystem: Heme synthesis